One subsystem of P3_H5 (Mvgnu/glyclact), a genome-scale metabolic model of an organism or community that the file does not name: 14 reactions and 27 genes.
The model file names no subsystems; reactions are grouped by the subsystem or pathway that their identifiers have in BiGG, VMH, KEGG or MetaCyc, so a group may be only a fragment of its pathway.

1. Acetate kinase, EC 2.7.2.1, 2.7.2.15
   Acetate + ATP <=> Acetyl phosphate + ADP  (cytosol)
   Genes: GLKHGKOO_00163 or GLKHGKOO_01189 or GLKHGKOO_03234

2. Phosphotransacetylase, EC 2.3.1.8
   Acetyl-CoA + Phosphate <=> Acetyl phosphate + CoA  (cytosol)
   Genes: GLKHGKOO_01188

3. Acetyl-CoA synthetase, EC 6.2.1.1
   Acetate + ATP + CoA => Acetyl-CoA + AMP + Diphosphate  (cytosol)
   Genes: GLKHGKOO_04038

4. Acetaldehyde dehydrogenase (acetylating), EC 1.2.1.10
   Acetaldehyde + CoA + NAD+ <=> Acetyl-CoA + H+ + NADH  (cytosol)
   Genes: GLKHGKOO_03396

5. Alcohol dehydrogenase (ethanol), EC 1.1.1.1, 1.1.1.71
   Ethanol + NAD+ <=> Acetaldehyde + H+ + NADH  (cytosol)
   Genes: GLKHGKOO_01764 or GLKHGKOO_01860 or GLKHGKOO_03396 or GLKHGKOO_03619

6. (S)-Malate:(acceptor) oxidoreductase, EC 1.1.5.4
   FAD + L-Malate => FADH2 + Oxaloacetate  (cytosol)
   Genes: GLKHGKOO_01243

7. Oxaloacetate decarboxylase, EC 1.1.1.38, 1.1.1.40, 4.1.1.3
   H+ + Oxaloacetate => CO2 + Pyruvate  (cytosol)
   Genes: GLKHGKOO_03233

8. D3AIBT
   D-3-Amino-isobutanoate + Pyruvate <=> 2-Methyl-3-oxopropanoate + L-Alanine  (cytosol)

9. D-lactate dehydrogenase, EC 1.1.1.28
   D-Lactate + NAD+ <=> H+ + NADH + Pyruvate  (cytosol)
   Genes: GLKHGKOO_01303 or GLKHGKOO_01729

10. Pyruvate formate lyase, EC 2.3.1.54
   CoA + Pyruvate => Acetyl-CoA + Formate  (cytosol)
   Genes: GLKHGKOO_02647 or GLKHGKOO_03419 or (GLKHGKOO_00164 and GLKHGKOO_00945) or (GLKHGKOO_00944 and GLKHGKOO_00945) or (GLKHGKOO_00945 and GLKHGKOO_03419) or (GLKHGKOO_01020 and GLKHGKOO_01021) or (GLKHGKOO_03568 and GLKHGKOO_03569) or (GLKHGKOO_00944 and GLKHGKOO_00945 and GLKHGKOO_03419)

11. Pyruvate flavodoxin oxidoreductase, EC 1.2.7.-, 1.2.7.1
   CoA + Flavodoxin (oxidized) - obsolete + H+ + Pyruvate => Acetyl-CoA + CO2 + Flavodoxin (reduced) - obsolete  (cytosol)
   Genes: (GLKHGKOO_00417 and GLKHGKOO_01947) or (GLKHGKOO_01947 and GLKHGKOO_03936)

12. Pyruvate decarboxylase, EC 4.1.1.1
   H+ + Pyruvate => Acetaldehyde + CO2  (cytosol)
   Genes: GLKHGKOO_01133

13. D-Lactaldehyde NAD+ oxidoreductase (glutathione-formylating)
   Reduced glutathione + D-Lactaldehyde + NAD+ <=> H+ + (R)-S-Lactoylglutathione + NADH  (cytosol)

14. Sodium transport out via ABC system, EC 3.6.3.15, 3.6.3.7
   ATP [cytosol] + H2O [cytosol] + Sodium [cytosol] => ADP [cytosol] + H+ [cytosol] + Sodium [extracellular space] + Phosphate [cytosol]
   Genes: GLKHGKOO_02503

Subsystem: Pyruvate metabolism